One subsystem of Gut microbiome atlas model msp_0336, a genome-scale metabolic model of Bacteroides fluxus (metagenomic species pangenome msp_0336): 10 reactions.
The model file names no subsystems; reactions are grouped by the subsystem or pathway that their identifiers have in BiGG, VMH, KEGG or MetaCyc, so a group may be only a fragment of its pathway.

- FADH2 + (2E)-Hexadecenoyl-CoA -> FAD + Palmitoyl-CoA in the cytosol. Palmitoyl-CoA:oxygen 2-oxidoreductase (EC 1.3.3.6, 1.3.99.3, 1.3.99.13, 1.3.99.-), no gene assigned.
- (S)-3-Hydroxybutyryl-CoA <-> H2O + Crotonyl-CoA in the cytosol. (S)-3-Hydroxybutanoyl-CoA hydro-lyase (EC 4.2.1.17), no gene assigned.
- Crotonyl-CoA + FADH2 -> FAD + Butyryl-CoA in the cytosol. Butanoyl-CoA:oxygen 2-oxidoreductase (EC 1.3.3.6, 1.3.99.2, 1.3.99.3, 1.3.99.-), no gene assigned.
- FADH2 + (2E)-Octenoyl-CoA -> FAD + Octanoyl-CoA in the cytosol. Octanoyl-CoA:oxygen 2-oxidoreductase (EC 1.3.3.6, 1.3.99.3, 1.3.99.13, 1.3.99.-), no gene assigned.
- FADH2 + (2E)-Dodecenoyl-CoA -> FAD + Lauroyl-CoA in the cytosol. Lauroyl-CoA:(acceptor) 2,3-oxidoreductase (EC 1.3.3.6, 1.3.99.3, 1.3.99.13, 1.3.99.-), no gene assigned.
- FADH2 + (2E)-Tetradecenoyl-CoA -> FAD + Myristoyl-CoA in the cytosol. Tetradecanoyl-CoA:(acceptor) 2,3-oxidoreductase (EC 1.3.3.6, 1.3.99.3, 1.3.99.13, 1.3.99.-), no gene assigned.
- FADH2 + (2E)-Hexenoyl-CoA -> FAD + Hexanoyl-CoA in the cytosol. Hexanoyl-CoA:(acceptor) 2,3-oxidoreductase (EC 1.3.3.6, 1.3.99.2, 1.3.99.3, 1.3.99.13, 1.3.99.-), no gene assigned.
- FADH2 + (2E)-Decenoyl-CoA -> FAD + Decanoyl-CoA in the cytosol. Decanoyl-CoA:(acceptor) 2,3-oxidoreductase (EC 1.3.3.6, 1.3.99.3, 1.3.99.13, 1.3.99.-), no gene assigned.
- NADH + H+ + RCHO -> NAD + 1-Alcohol in the cytosol. primary_alcohol:NAD+ oxidoreductase (EC 1.1.1.1, 1.1.1.71), no gene assigned.
- NAD + Reduced rubredoxin <-> NADH + H+ + Oxidized rubredoxin in the cytosol. Rubredoxin:NAD+ oxidoreductase (EC 1.18.1.1, 1.18.1.4), no gene assigned.

Subsystem: Fatty Acid Degradation